Tyrosine, Tryptophan, and Phenylalanine Metabolism in Cronobacter sakazakii ATCC 29544
Subsystem of EMBL GEMs Cronobacter sakazakii ATCC 29544, a genome-scale metabolic model of Cronobacter sakazakii ATCC 29544. It holds 19 reactions and 23 genes.
The model file names no subsystems; reactions are grouped by the subsystem or pathway that their identifiers have in BiGG, VMH, KEGG or MetaCyc, so a group may be only a fragment of its pathway.

1. 3-deoxy-D-arabino-heptulosonate 7-phosphate synthetase (DDPA), EC 2.5.1.54
   D-Erythrose 4-phosphate + H2O + Phosphoenolpyruvate → 2-Dehydro-3-deoxy-D-arabino-heptonate 7-phosphate + Phosphate  (cytosol)
   Genes: aroG or aroF or CsakCS931_RS07240

2. 3-dehydroquinate synthase (DHQS), EC 4.2.3.4
   2-Dehydro-3-deoxy-D-arabino-heptonate 7-phosphate → 3-Dehydroquinate + Phosphate  (cytosol)
   Genes: aroB

3. 3-dehydroquinate dehydratase, irreversible (DHQTi), EC 4.2.1.10
   3-Dehydroquinate → 3-Dehydroshikimate + H2O  (cytosol)
   Genes: aroQ

4. Shikimate dehydrogenase (SHK3Dr), EC 1.1.1.282
   3-Dehydroshikimate + H+ + NADPH ⇌ NADP+ + Shikimate  (cytosol)
   Genes: aroE

5. Shikimate kinase (SHKK), EC 2.7.1.71
   ATP + Shikimate → ADP + H+ + Shikimate 5-phosphate  (cytosol)
   Genes: aroK or aroL

6. 3-phosphoshikimate 1-carboxyvinyltransferase (PSCVT), EC 2.5.1.19
   Phosphoenolpyruvate + Shikimate 5-phosphate ⇌ 5-O-(1-Carboxyvinyl)-3-phosphoshikimate + Phosphate  (cytosol)
   Genes: aroA

7. Chorismate synthase (CHORS), EC 4.2.3.5
   5-O-(1-Carboxyvinyl)-3-phosphoshikimate → Chorismate + Phosphate  (cytosol)
   Genes: aroC

8. Anthranilate synthase (ANS), EC 4.1.3.27
   Chorismate + L-Glutamine → Anthranilate + L-Glutamate + H+ + Pyruvate  (cytosol)
   Genes: trpD and CsakCS931_RS05000

9. Anthranilate phosphoribosyltransferase (ANPRT), EC 2.4.2.18
   Anthranilate + 5-Phospho-alpha-D-ribose 1-diphosphate → Diphosphate + N-(5-Phospho-D-ribosyl)anthranilate  (cytosol)
   Genes: trpD or ybiB

10. Phosphoribosylanthranilate isomerase (irreversible) (PRAIi), EC 5.3.1.24
   N-(5-Phospho-D-ribosyl)anthranilate → 1-(2-Carboxyphenylamino)-1-deoxy-D-ribulose 5-phosphate  (cytosol)

11. Indole-3-glycerol-phosphate synthase (IGPS), EC 4.1.1.48
   1-(2-Carboxyphenylamino)-1-deoxy-D-ribulose 5-phosphate + H+ → C'-(3-Indolyl)-glycerol 3-phosphate + CO2 + H2O  (cytosol)

12. Tryptophan synthase (indoleglycerol phosphate) (TRPS3), EC 4.2.1.20
   C'-(3-Indolyl)-glycerol 3-phosphate → Glyceraldehyde 3-phosphate + Indole  (cytosol)

13. Phenylalanine transaminase (PHETA1), EC 2.6.1.9
   2-Oxoglutarate + L-Phenylalanine ⇌ L-Glutamate + Phenylpyruvate  (cytosol)
   Genes: tyrB or yczR or CsakCS931_RS15085 or CsakCS931_RS08815 or pdxR or CsakCS931_RS10470 or CsakCS931_RS06480

14. Tyrosine transaminase (TYRTA), EC 2.6.1.1, 2.6.1.5, 2.6.1.57
   2-Oxoglutarate + L-Tyrosine ⇌ 3-(4-Hydroxyphenyl)pyruvate + L-Glutamate  (cytosol)
   Genes: tyrB or yczR or CsakCS931_RS08815 or pdxR or CsakCS931_RS10470 or CsakCS931_RS06480

15. Chorismate mutase (CHORM), EC 5.4.99.5
   Chorismate → Prephenate  (cytosol)
   Genes: tyrA or pheA

16. Prephenate dehydrogenase (PPND), EC 1.3.1.12
   NAD+ + Prephenate → 3-(4-Hydroxyphenyl)pyruvate + CO2 + NADH  (cytosol)
   Genes: tyrA

17. Prephenate dehydratase (PPNDH), EC 4.2.1.91
   H+ + Prephenate → CO2 + H2O + Phenylpyruvate  (cytosol)
   Genes: pheA

18. Indole 3 pyruvate decarboxylase (INDPYRD), EC 4.1.1.74
   H+ + Indolepyruvate ⇌ CO2 + Indole 3 acetaldehyde  (cytosol)
   Genes: CsakCS931_RS01575

19. Phospho-L-tyrosine phosphatase (periplasmic) (TYRPpp)
   H2O + Phosphotyrosine → Phosphate + L-Tyrosine  (periplasm)